Naphthalene degradation - Haemophilus influenzae KR494 (serotype f)
KEGG pathway hik00626
Organism: Haemophilus influenzae KR494 (serotype f) (Prokaryotes > Bacteria > other Gammaproteobacteria > Haemophilus)
Derived from the reference map by orthology, which does not show that the pathway is active here.
Class: Metabolism > Xenobiotics biodegradation and metabolism

## Reactions
* 1-Hydroxymethylnaphthalene => 1-Naphthaldehyde. 1-Hydroxymethylnaphthalene + NAD+ <=> 1-Naphthaldehyde + NADH + H+ (R06917, EC 1.1.1.1). Catalysed by S-(hydroxymethyl)glutathione dehydrogenase / alcohol dehydrogenase: frmA (HifGL_000868).
* (2-Naphthyl)methanol => 2-Naphthaldehyde. (2-Naphthyl)methanol + NAD+ <=> 2-Naphthaldehyde + NADH + H+ (R06927, EC 1.1.1.1). Catalysed by S-(hydroxymethyl)glutathione dehydrogenase / alcohol dehydrogenase: frmA.
